Nucleotide salvage pathway in Yersinia enterocolitica subsp palearctica YE 149
Subsystem of AGORA2 Yersinia enterocolitica subsp palearctica YE 149, a genome-scale metabolic model of Yersinia enterocolitica subsp palearctica YE 149, version 2.01. It holds 4 reactions and 6 genes.

- Adenine + 5-Phospho-alpha-D-ribose 1-diphosphate => AMP + Diphosphate in the cytosol. Adenine Phosphoribosyltransferase (EC 2.4.2.7, 2.4.2.8), encoded by YE149_RS11340 or WP_005158170.1.
- Guanine + 5-Phospho-alpha-D-ribose 1-diphosphate => GMP + Diphosphate in the cytosol. Guanine Phosphoribosyltransferase (EC 2.4.2.22, 2.4.2.7, 2.4.2.8), encoded by YE149_RS02330 or YE149_RS10780.
- Hypoxanthine + 5-Phospho-alpha-D-ribose 1-diphosphate => IMP + Diphosphate in the cytosol. Hypoxanthine Phosphoribosyltransferase (Hypoxanthine) (EC 2.4.2.8), encoded by YE149_RS02330.
- 5-Phospho-alpha-D-ribose 1-diphosphate + uracil => Diphosphate + UMP in the cytosol. uracil phosphoribosyltransferase (EC 2.4.2.9), encoded by (WP_005162121.1 or YE149_RS00440) and unknown gene.